45067.5 (emmamglass/ProbioticsAndWomensHealth): Lysine biosynthesis
Organism: Legionella lansingensis
13 reactions and 20 genes.
The model file names no subsystems; reactions are grouped by the subsystem or pathway that their identifiers have in BiGG, VMH, KEGG or MetaCyc, so a group may be only a fragment of its pathway.
Identifiers like haer:DU502_09795 are KEGG genes, often of other species, which seem to stand in for this genome's matching genes.

reaction | equation | compartment | EC | gene rule | PMID
N-Succinyl-LL-2,6-diaminoheptanedioate amidohydrolase | N-Succinyl-L-2,6-diaminopimelate + H2O ⇌ LL-2,6-Diaminopimelate + Succinate | cytosol | 3.5.1.18 | haer:DU502_09795 or sik:K710_1617 or llg:44548918_00917 | -
Ll-Dap Aminotransferase | 2-Oxoglutarate + LL-2,6-Diaminopimelate → H2O + L-Glutamate + H+ + tetrahydrodipicolinate | cytosol | 2.6.1.83 | mpy:Mpsy_0364 | -
2-Aminoadipic Aminotransferase | 2-Oxoglutarate + L-2-Aminoadipate ⇌ 2-Oxoadipate + L-Glutamate | cytosol | 2.6.1.39 | otk:C6570_02750 | -
N-Succinyl-L-2,6-Diaminoheptanedioate:2-Oxoglutarate Amino-Transferase | 2-Oxoglutarate + N-Succinyl-L-2,6-diaminopimelate ⇌ L-Glutamate + N-Succinyl-L-2-amino-6-oxopimelate | cytosol | 2.6.1.17 | llg:44548918_02626 | -
Succinyl-Coa:2,3,4,5-Tetrahydropyridine-2,6-Dicarboxylate N-Succinyltransferase | tetrahydrodipicolinate + H2O + Succinyl-CoA ⇌ N-Succinyl-L-2-amino-6-oxopimelate + CoA | cytosol | 2.3.1.117 | llg:44548918_00918 | -
(S)-2,3,4,5-tetrahydropyridine-2,6-dicarboxylate:NAD(P)+ oxidoreductase | NAD + tetrahydrodipicolinate ⇌ Dihydrodipicolinate + NADH + H+ | cytosol | 1.3.1.26 | llg:44548918_00144 or ica:Intca_2195 | -
(S)-2,3,4,5-tetrahydropyridine-2,6-dicarboxylate:NAD(P)+ oxidoreductase | NADP + tetrahydrodipicolinate ⇌ NADPH + H+ + Dihydrodipicolinate | cytosol | 1.3.1.26 | llg:44548918_00144 or ica:Intca_2195 | -
Acetyl-CoA:L-2,3,4,5-tetrahydrodipicolinate N2-acetyltransferase | H2O + Acetyl-CoA + tetrahydrodipicolinate ⇌ L-2-Acetamido-6-oxopimelate + CoA | cytosol | 2.3.1.89 | lagl:BEN83_01425 | -
DAPE | LL-2,6-Diaminopimelate ⇌ meso-2,6-Diaminopimelate | cytosol | 5.1.1.7 | llg:44548918_00285 | -
Udp-N-Acetylmuramoyl-L-Alanyl-D-Glutamate:(L)-Meso-2,6-Diaminoheptanedioate Gamma-Ligase (Adp-Forming) | meso-2,6-Diaminopimelate + ATP + UDP-N-acetylmuramoyl-L-alanyl-D-glutamate → UDP-N-acetylmuramoyl-L-alanyl-D-gamma-glutamyl-meso-2-6-diaminopimelate + ADP + Phosphate + H+ | cytosol | 6.3.2.13 | llg:44548918_00814 | -
UDP-N-acetylmuramoyl-L-alanyl-D-glutamyl-meso-2,6-diaminopimeloyl-D-alanyl-D-alanine synthetase | UDP-N-acetylmuramoyl-L-alanyl-D-gamma-glutamyl-meso-2-6-diaminopimelate + ATP + Ala-Ala ⇌ UDP-N-acetylmuramoyl-L-alanyl-D-glutamyl-6-carboxy-L-lysyl-D-alanyl- D-alanine + ADP + Phosphate + H+ | cytosol | 6.3.2.10, 6.3.2.15 | halk:CUU95_12670 or mmc:Mmcs_4665 or net:Neut_0908 or hmo:HM1_1592 or llg:44548918_02415 | -
DAP-decarboxylase | H+ + meso-2,6-Diaminopimelate → CO2 + L-Lysine | cytosol | 4.1.1.20 | llg:44548918_00744 | -
N6-(L-1,3-Dicarboxypropyl)-L-Lysine:Nad+ Oxidoreductase (L-Lysine-Forming) | Saccharopine + H2O + NAD ⇌ NADH + 2-Oxoglutarate + L-Lysine + H+ | cytosol | 1.5.1.7 | bfm:BP422_27170 or bxe:Bxe_A1992 | -

Genes: otk:C6570_02750, llg:44548918_00918, haer:DU502_09795, sik:K710_1617, llg:44548918_00917, llg:44548918_00144, ica:Intca_2195, halk:CUU95_12670, mmc:Mmcs_4665, net:Neut_0908, hmo:HM1_1592, llg:44548918_02415, bfm:BP422_27170, bxe:Bxe_A1992, llg:44548918_00814, llg:44548918_02626, llg:44548918_00744, mpy:Mpsy_0364, lagl:BEN83_01425, llg:44548918_00285